Reactions with no subsystem in an organism or community that the file does not name
Subsystem of SRR9220613.asm1 (Gibbons-Lab/2021_microbiome_course_data), a genome-scale metabolic model of an organism or community that the file does not name. It holds 57 reactions and 56 genes.

reaction | equation | compartment | EC | gene rule | PMID
Aryl alcohol dehydrogenase | NADH + Phenylacetaldehyde ⇌ NAD+ + Phenylethyl alcohol | cytosol | - | k141_30_321 | -
Acyl-CoA dehydrogenase (decanoyl-CoA) | Decanoyl-CoA (n-C10:0CoA) + NAD+ → Trans-Dec-2-enoyl-CoA + H+ + NADH | cytosol | 1.3.99.3 | k141_12_14 | -
Acyl-CoA dehydrogenase (dodecanoyl-CoA) | Dodecanoyl-CoA (n-C12:0CoA) + NAD+ → Trans-Dodec-2-enoyl-CoA + H+ + NADH | cytosol | - | k141_12_14 | -
Aconitase I | Citrate ⇌ Cis-Aconitate + H2O | cytosol | - | k141_22_447 | -
Aconitase II | Cis-Aconitate + H2O ⇌ Isocitrate | cytosol | - | k141_22_447 | -
Phosphoadenylyl selenate reductase  thioredoxin | 3'-Phosphoadenylylselenate + Reduced thioredoxin → 2 H+ + Adenosine 3',5'-bisphosphate + Selenite + Oxidized thioredoxin | cytosol | - | k141_16_261 or k141_27_25 or k141_28_5 | -
Phosphoribosylaminoimidazole carboxylase | 5-amino-1-(5-phospho-D-ribosyl)imidazole + ATP + CO2 + H2O → 5-Carboxyamino-1-(5-phospho-D-ribosyl)imidazole + ADP + 2 H+ + Phosphate | cytosol | - | k141_16_268 | -
Phosphoribosylaminoimidazole carboxymutase | 5-Carboxyamino-1-(5-phospho-D-ribosyl)imidazole → 5-amino-1-(5-phospho-D-ribosyl)imidazole-4-carboxylate | cytosol | - | k141_16_269 | -
Anthranilate synthase (NH3) | Chorismate + Ammonia → Anthranilate + H2O + Pyruvate | cytosol | - | k141_18_170 and k141_36_23 | -
Pyruvate acetaldehydetransferase (decarboxylating) | 2 H+ + Pyruvate + Thiamine diphosphate → 2-(alpha-Hydroxyethyl)thiamine diphosphate + CO2 | cytosol | - | k141_16_27 and k141_22_406 and k141_27_5 | -
2-aceto-2-hydroxybutanoate synthase | 2-(alpha-Hydroxyethyl)thiamine diphosphate + 2-Oxobutanoate → (S)-2-Aceto-2-hydroxybutanoate + H+ + Thiamine diphosphate | cytosol | - | k141_16_27 and k141_22_406 and k141_27_5 | -
PDC | 2-(alpha-Hydroxyethyl)thiamine diphosphate ⇌ Acetaldehyde + Thiamine diphosphate | cytosol | - | k141_21_189 | -
Biomass reaction | 0.000223 10-Formyltetrahydrofolate + 0.513689 L-Alanine + 0.000223 S-Adenosyl-L-methionine + 0.295792 L-Arginine + 0.241055 L-Asparagine + 0.241055 L-Aspartate + 54.1248 ATP + 0.005205 Calcium + 0.005205 Chloride + 0.000576 CoA + 0.0001 Co2+ + 0.133508 CTP + 0.000709 Copper + 0.09158 L-Cysteine + 0.026166 DATP + 0.027017 DCTP + 0.027017 DGTP + 0.026166 DTTP + 0.000223 FAD + 0.006715 Fe2+ + 0.007808 Iron (Fe3+) + 0.26316 L-Glutamine + 0.26316 L-Glutamate + 0.612638 Glycine + 0.215096 GTP + 48.6015 H2O + 0.094738 L-Histidine + 0.290529 L-Isoleucine + 0.195193 Potassium + 0.450531 L-Leucine + 0.343161 L-Lysine + 0.153686 L-Methionine + 0.008675 Magnesium + 0.000223 5,10-Methylenetetrahydrofolate + 0.000691 Manganese + 0.0001 Menaquinol 8 + 0.001831 NAD+ + 0.000447 NADP+ + 0.185265 L-Phenylalanine + 0.221055 L-Proline + 0.000223 Pyridoxal 5'-phosphate + 0.000223 Riboflavin C17H20N4O6 + 0.215792 L-Serine + 0.004338 Sulfate + 0.000223 5,6,7,8-Tetrahydrofolate + 0.000223 Thiamine diphosphate + 0.253687 L-Threonine + 0.056843 L-Tryptophan + 0.137896 L-Tyrosine + 0.1 Undecaprenyl-diphospho-N-acetylmuramoyl-(N-acetylglucosamine)-L-ala-D-glu-meso-2,6-diaminopimeloyl-D-ala-D-ala + 0.144104 UTP + 0.423162 L-Valine + 0.000341 Zinc → 53.95 ADP + 53.95 H+ + 53.9457 Phosphate + 0.773903 Diphosphate | cytosol | - | - | -
Acetolactate synthase | 2-(alpha-Hydroxyethyl)thiamine diphosphate + Pyruvate → (S)-2-Acetolactate + H+ + Thiamine diphosphate | cytosol | - | k141_16_27 and k141_22_406 and k141_27_5 | -
L-alanine dehydrogenase | 2 H+ + NADH + Ammonia + Pyruvate → L-Alanine + H2O + NAD+ | cytosol | - | k141_39_20 | -
Arginine deiminase | L-Arginine + H2O → L-Citrulline + H+ + Ammonia | cytosol | - | k141_30_300 | -
L-asparaginase | L-Asparagine + H2O → L-Aspartate + H+ + Ammonia | cytosol | - | k141_16_67 | -
L-aspartate oxidase (deaminating; oxaloacetate) | L-Aspartate + H2O + O2 → Hydrogen peroxide + H+ + Ammonia + Oxaloacetate | cytosol | - | k141_21_4 | -
Catalase  periplasm | 2 Hydrogen peroxide → 2 H2O + O2 | periplasm | - | k141_39_159 | -
Carbamate kinase | ATP + CO2 + Ammonia → ADP + Carbamoyl phosphate + H+ | cytosol | - | k141_30_299 | -
CTP synthase (NH3) | ATP + Ammonia + UTP → ADP + CTP + H+ + Phosphate | cytosol | - | k141_30_619 | -
Cyanate aminohydrolase | Cyanate + 2 H+ + Bicarbonate → 2 CO2 + Ammonia | cytosol | - | k141_21_203 | -
Cysteine lyase (nadph) | L-Cysteine + H+ + NADPH → L-Alanine + Hydrogen sulfide + NADP+ | cytosol | - | k141_21_54 | -
Dihydromonapterin reductase | Dihydromonapterin + H+ + NADH → NAD+ + Tetrahydromonapterin | cytosol | - | k141_16_303 | -
Diaminohydroxyphosphoribosylaminopyrimidine deaminase | 2 5 Diamino 6 hydroxy 4 5 phosphoribosylamino pyrimidine + H2O → 5-Amino-6-(5'-phosphoribosylamino)uracil + Ammonia | cytosol | - | k141_16_171 | -
FGFT | N2-Formyl-N1-(5-phospho-D-ribosyl)glycinamide + 2 H+ + 5,6,7,8-Tetrahydrofolate → N1-(5-Phospho-D-ribosyl)glycinamide + H2O + 5,10-Methenyltetrahydrofolate | cytosol | - | k141_18_409 or k141_21_84 | -
Flavodoxin reductase (NADPH) | Flavodoxin (oxidized) - obsolete + H+ + NADPH → Flavodoxin (reduced) - obsolete + NADP+ | cytosol | 1.19.1.1 | (k141_16_413 and k141_23_53) or (k141_23_53 and k141_30_453) | -
Glutamine synthetase | ATP + L-Glutamate + Ammonia → ADP + L-Glutamine + Phosphate | cytosol | - | k141_23_133 | -
Glutamyl tRNA synthetase | ATP + L-Glutamate + TRNA (Glu) → AMP + L-Glutamyl-tRNA(Glu) + Diphosphate | cytosol | - | k141_21_177 | -
Carboxylic acid dissociation | H+ + Bicarbonate ⇌ Carbonic acid | cytosol | - | none (spontaneous) | -
Histidinol dehydrogenase | L-Histidinol + NAD+ → 2 H+ + L-Histidinal + NADH | cytosol | - | k141_21_519 | -
Histidinal dehydrogenase | H2O + L-Histidinal + NAD+ → H+ + L-Histidine + NADH | cytosol | - | k141_21_519 | -
Hydroxymethylbilane synthase | H2O + 4 Porphobilinogen → 4 H+ + Hydroxymethylbilane + 4 Ammonia | cytosol | - | k141_27_44 | -
Malolactic enzyme | H+ + L-Malate → CO2 + L-Lactate | cytosol | - | k141_14_61 | -
2C-methyl-D-erythritol 2,4 cyclodiphosphate dehydratase (FRDX) | 2-C-methyl-D-erythritol 2,4-cyclodiphosphate + 2 Reduced ferredoxin + H+ → 2 Oxidized ferredoxin + 1-hydroxy-2-methyl-2-(E)-butenyl 4-diphosphate + H2O | cytosol | - | k141_21_69 | -
NADH peroxidase | Hydrogen peroxide + H+ + NADH → 2 H2O + NAD+ | cytosol | 1.11.1.1 | k141_16_348 and k141_16_349 | -
NADH oxidase | H+ + NADH + O2 → Hydrogen peroxide + NAD+ | cytosol | 1.6.3.1, 1.6.3.3 | k141_16_349 | -
Phosphonate hydrogenase (periplasm) | H2O + Phosphonate → Hydrogen + Phosphate | periplasm | - | k141_16_130 | -
Prenyl transferase | Farnesyl diphosphate + 4 Isopentenyl diphosphate → All-trans-Heptaprenyl diphosphate + 4 Diphosphate | cytosol | - | k141_22_81 | -
L-threonine deaminase | L-Threonine → 2-Oxobutanoate + H+ + Ammonia | cytosol | - | k141_27_9 | -
Thymidine kinase GTPThymidine | GTP + Thymidine → DTMP + GDP + H+ | cytosol | - | k141_18_199 | -
Tryptophan synthase | C'-(3-Indolyl)-glycerol 3-phosphate → Glyceraldehyde 3-phosphate + Indole | cytosol | - | k141_18_173 and k141_18_174 | -
Tryptophan synthase | Indole + L-Serine ⇌ H2O + L-Tryptophan | cytosol | - | k141_18_173 and k141_18_174 | -
Aromatic amino acid aminotransferase phenylalanine | Indolepyruvate + L-Phenylalanine ⇌ Phenylpyruvate + L-Tryptophan | cytosol | - | k141_18_30 | -
Aromatic amino acid aminotransferase phenylalanine | 4-Methyl-2-oxopentanoate + L-Phenylalanine ⇌ L-Leucine + Phenylpyruvate | cytosol | - | k141_18_30 | -
Aromatic amino acid aminotransferase tryptophan | 4-Methyl-2-oxopentanoate + L-Tryptophan ⇌ Indolepyruvate + L-Leucine | cytosol | - | k141_18_30 | -
Aromatic amino acid aminotransferase tryptophan | (S)-3-Methyl-2-oxopentanoate + L-Tryptophan ⇌ L-Isoleucine + Indolepyruvate | cytosol | - | k141_18_30 | -
Aromatic amino acid aminotransferase phenylalanine | (S)-3-Methyl-2-oxopentanoate + L-Phenylalanine ⇌ L-Isoleucine + Phenylpyruvate | cytosol | - | k141_18_30 | -
Aromatic amino acid aminotransferase tyrosine | (S)-3-Methyl-2-oxopentanoate + L-Tyrosine ⇌ 3-(4-Hydroxyphenyl)pyruvate + L-Isoleucine | cytosol | - | k141_18_30 | -
Aromatic amino acid aminotransferase tyrosine | 4-Methyl-2-oxopentanoate + L-Tyrosine ⇌ 3-(4-Hydroxyphenyl)pyruvate + L-Leucine | cytosol | - | k141_18_30 | -
Aromatic amino acid aminotransferase tyrosine | Phenylpyruvate + L-Tyrosine ⇌ 3-(4-Hydroxyphenyl)pyruvate + L-Phenylalanine | cytosol | - | k141_18_30 | -
Aromatic amino acid aminotransferase tyrosine | Indolepyruvate + L-Tyrosine ⇌ 3-(4-Hydroxyphenyl)pyruvate + L-Tryptophan | cytosol | - | k141_18_30 | -
Urease | H2O + Urea → CO2 + 2 Ammonia | cytosol | - | k141_22_194 and k141_22_195 and k141_22_196 and k141_22_197 and k141_22_198 and k141_22_199 | -
Phosphoadenylyl selenate reductase  glutaredoxin | 3'-Phosphoadenylylselenate + Glutaredoxin (reduced) → Glutaredoxin (oxidized) + 2 H+ + Adenosine 3',5'-bisphosphate + Selenite | cytosol | - | k141_36_250 | -
Glutaredoxin reductase | Glutaredoxin (oxidized) + 2 Reduced glutathione → Glutaredoxin (reduced) + Oxidized glutathione | cytosol | 1.8.4.2 | k141_16_49 or k141_36_250 or k141_39_352 or k141_39_66 | -
Glycine oxidoreductase (NADH) | Glyoxylate + 2 H+ + NADH + Ammonia → Glycine + H2O + NAD+ | cytosol | - | k141_39_20 | -
Glycine oxidase | Glycine + H2O + O2 → Glyoxylate + Hydrogen peroxide + H+ + Ammonia | cytosol | - | k141_35_17 | -